Tetrahydrobiopterin metabolism in Lactococcus garvieae I113
Subsystem of AGORA2 Lactococcus garvieae I113, a genome-scale metabolic model of Lactococcus garvieae I113, version 2.01. It holds 3 reactions and 3 genes.
Reactions are grouped by the subsystem they have in other AGORA2 strains.

- 6,7-dihydrobiopterin + proton + Nicotinamide adenine dinucleotide - reduced -> Nicotinamide adenine dinucleotide + 5,6,7,8-tetrahydrobiopterin in the cytoplasm. 6, 7-Dihydropteridine Reductase (EC 1.5.1.34), encoded by C267_RS0101430 or C267_RS0106800.
- GTP + Water -> 7,8-dihydroneopterin 3-triphosphate(4-) + Formate + proton in the cytoplasm. GTP Cyclohydrolase I (EC 3.5.4.16), encoded by 1229517.3.1609_1.peg.
- 6,7-dihydrobiopterin + proton + Nicotinamide adenine dinucleotide phosphate - reduced -> Nicotinamide adenine dinucleotide phosphate + 5,6,7,8-tetrahydrobiopterin in the cytoplasm. NADPH:6, 7-Dihydropteridine Oxidoreductase Ec:1.5.1.34, encoded by C267_RS0101430 or C267_RS0106800.

Genes: C267_RS0101430, C267_RS0106800, 1229517.3.1609_1.peg